Stanieria-Cyanosphaera (paromita98/RECONSTRUCTION-OF-GENOME-SCALE-METABOLIC-MODEL): C4 photosynthetic carbon assimilation cycle, PEPCK type
Organism: Stanieria cyanosphaera
14 reactions and 9 genes.

- H+ + H2CO3 <-> H2O + CO2 in the cytosol. carbonate hydro-lyase (carbon-dioxide-forming) (EC 4.2.1.1), encoded by NC_019748_1_1562470_1561961 and NC_019748_1_1563176_1562583 and NC_019748_1_4406136_4404955 and NC_019748_1_664004_665503 and NC_019748_1_964535_963957.
- NADP + L-Malate -> CO2 + Pyruvate + NADPH in the cytosol. (S)-Malate:NADP+ oxidoreductase(oxaloacetate-decarboxylating) (EC 1.1.1.40), encoded by NC_019748_1_4452260_4453498.
- Phosphate + Pyruvate + ATP -> PPi + 2 H+ + AMP + Phosphoenolpyruvate in the cytosol. ATP:pyruvate,phosphate phosphotransferase (EC 2.7.9.1), no gene assigned.
- ATP + Oxaloacetate <-> CO2 + ADP + Phosphoenolpyruvate in the cytosol. ATP:oxaloacetate carboxy-lyase (transphosphorylating;phosphoenolpyruvate-forming) (EC 4.1.1.49), no gene assigned.
- H2O + CO2 + Phosphoenolpyruvate -> Phosphate + H+ + Oxaloacetate in the cytosol. phosphate:oxaloacetate carboxy-lyase (adding phosphate;phosphoenolpyruvate-forming) (EC 4.1.1.31), encoded by NC_019748_1_4270648_4273689.
- H+ + Oxaloacetate -> CO2 + Pyruvate in the cytosol. oxaloacetate carboxy-lyase (pyruvate-forming) (EC 1.1.1.38), encoded by NC_019748_1_4452260_4453498.
- 2-Oxoglutarate + L-Alanine <-> Pyruvate + L-Glutamate in the cytosol. L-Alanine:2-oxoglutarate aminotransferase (EC 2.6.1.2), no gene assigned.
- 2-Oxoglutarate + L-Aspartate <-> L-Glutamate + Oxaloacetate in the cytosol. L-Aspartate:2-oxoglutarate aminotransferase (EC 2.6.1.1), encoded by NC_019748_1_1946043_1944889.
- 2-Oxoglutarate + L-Phenylalanine <-> L-Glutamate + Phenylpyruvate in the cytosol. L-Phenylalanine:2-oxoglutarate aminotransferase (EC 2.6.1.1, 2.6.1.57, 2.6.1.27), encoded by NC_019748_1_1946043_1944889 or NC_019748_1_3324327_3325463.
- 2-Oxoglutarate + L-Tyrosine <-> L-Glutamate + p-hydroxyphenylpyruvate in the cytosol. L-Tyrosine:2-oxoglutarate aminotransferase (EC 2.6.1.1), encoded by NC_019748_1_1946043_1944889 or NC_019748_1_3324327_3325463.
- 2-Oxoglutarate + L-Cysteine <-> L-Glutamate + Mercaptopyruvate in the cytosol. L-Cysteine:2-oxoglutarate aminotransferase (EC 2.6.1.1), encoded by NC_019748_1_1946043_1944889.
- 2-Oxoglutarate + L-Cysteate <-> L-Glutamate + 3-Sulfopyruvate in the cytosol. L-Cysteate:2-oxoglutarate aminotransferase (EC 2.6.1.1), encoded by NC_019748_1_1946043_1944889.
- 2-Oxoglutarate + 3-Sulfinoalanine <-> L-Glutamate + 3-Sulfinopyruvate in the cytosol. 3-Sulfino-L-alanine:2-oxoglutarate aminotransferase (EC 2.6.1.1), encoded by NC_019748_1_1946043_1944889.
- 2-Oxoglutarate + (2S,4R)-2-amino-4-hydroxypentanedioate <-> L-Glutamate + (2R)-2-hydroxy-4-oxopentanedioate in the cytosol. L-erythro-4-Hydroxyglutamate:2-oxoglutarate aminotransferase (EC 2.6.1.1), encoded by NC_019748_1_1946043_1944889.